De Novo Triacylglycerol Biosynthesis TG(20:2(11Z,14Z)/22:1(13Z)/22:1(13Z)) (SMP0067808, PW068818)

Organism: Mus musculus
Category: Metabolite Pathway / Metabolic

Description
A triglyceride (TG, triacylglycerol, TAG, or triacylglyceride) is an ester derived from glycerol and three fatty acids. Triglycerides are the main constituents of body fat in humans and other animals, as well as vegetable fat. They are also present in the blood to enable the bidirectional transference of adipose fat and blood glucose from the liver, and are a major component of human skin oils (Wikipedia). De novo biosynthesis of triglycerides is also known as the phosphatidic acid pathway, and it is mainly associated with the liver and adipose tissue. All membrane-localized enzymes are coloured dark green in the image. First, dihydroxyacetone phosphate (or glycerone phosphate) from glycolysis is used by the cytosolic enzyme glycerol-3-phosphate dehydrogenase [NAD(+)] to synthesize sn-glycerol 3-phosphate. Second, the mitochondrial outer membrane enzyme glycerol-3-phosphate acyltransferase esterifies an acyl-group to the sn-1 position of sn-glycerol 3-phosphate to form 1-acyl-sn-glycerol 3-phosphate (lysophosphatidic acid or LPA). The next three steps are localized to the endoplasmic reticulum membrane. The enzyme 1-acyl-sn-glycerol-3-phosphate acyltransferase converts LPA into phosphatidic acid (1,2-diacyl-sn-glycerol 3-phosphate) by esterifying an acyl-group to the sn-2 position of the glycerol backbone. Next, magnesium-dependent phosphatidate phosphatase catalyzes the conversion of phosphatidic acid into diacylglycerol. Last, the enzyme diacylglycerol O-acyltransferase synthesizes triacylglycerol from diacylglycerol and a fatty acyl-CoA.

Steps
1. NADH + Dihydroxyacetone phosphate + Hydrogen Ion => NAD + Glycerol 3-phosphate; enzyme: Glycerol-3-phosphate dehydrogenase [NAD(+)], cytoplasmic (Gpd1)
2. Eicosadienoyl-CoA + Glycerol 3-phosphate => Coenzyme A + LPA(20:2(11Z,14Z)/0:0); enzyme: Glycerol-3-phosphate acyltransferase 1, mitochondrial (Gpam)
3. Transport: LPA(20:2(11Z,14Z)/0:0) [Mitochondrial Outer Membrane] => LPA(20:2(11Z,14Z)/0:0) [Endoplasmic Reticulum Membrane]
4. LPA(20:2(11Z,14Z)/0:0) + Erucoyl-CoA => Coenzyme A + PA(20:2(11Z,14Z)/22:1(13Z)); enzyme: 1-acyl-sn-glycerol-3-phosphate acyltransferase beta (Agpat2)
5. Water + PA(20:2(11Z,14Z)/22:1(13Z)) => DG(20:2(11Z,14Z)/22:1(13Z)/0:0) + Phosphate; enzyme: Phosphatidate phosphatase LPIN1 (Lpin1)
6. DG(20:2(11Z,14Z)/22:1(13Z)/0:0) + Erucoyl-CoA => Coenzyme A + TG(20:2(11Z,14Z)/22:1(13Z)/22:1(13Z)); enzyme: Diacylglycerol O-acyltransferase 1 (Dgat1)

Linked pathways
Glycolysis via Dihydroxyacetone phosphate

Proteins
Diacylglycerol O-acyltransferase 1 (Dgat1, Q9Z2A7); Glycerol-3-phosphate acyltransferase 1, mitochondrial (Gpam, Q61586); Phosphatidate phosphatase LPIN1 (Lpin1, Q91ZP3); 1-acyl-sn-glycerol-3-phosphate acyltransferase beta (Agpat2, Q8K3K7); Glycerol-3-phosphate dehydrogenase [NAD(+)], cytoplasmic (Gpd1, P13707)

Metabolites
Coenzyme A; DG(20:2(11Z,14Z)/22:1(13Z)/0:0); Dihydroxyacetone phosphate; Eicosadienoyl-CoA; Erucoyl-CoA; Glycerol 3-phosphate; Hydrogen Ion; LPA(20:2(11Z,14Z)/0:0); NAD; NADH; PA(20:2(11Z,14Z)/22:1(13Z)); Phosphate; TG(20:2(11Z,14Z)/22:1(13Z)/22:1(13Z)); Water

References
PMID 8944226, PMID 3027100, PMID 3755721, PMID 3015943, PMID 11792863, PMID 11138012, PMID 16141072